A KEGG organism pathway
Organism: Streptomyces galilaeus (Prokaryotes > Bacteria > Actinomycetota > Streptomyces) (part 1 of 3)
Derived from the reference map by orthology, which does not show that the pathway is active here.

[Reaction sequence 1 (genes listed for only part of it)]
(1) Malonyl-CoA <=> 3,5,7,9,11,13,15-Heptaoxo-hexadecanoyl-[acp]. 8 Malonyl-CoA + Acyl-carrier protein <=> 3,5,7,9,11,13,15-Heptaoxo-hexadecanoyl-[acp] + 8 CO2 + 8 CoA (R09258, EC 2.3.1.-). Catalysed by minimal PKS ketosynthase (KS/KS alpha): CP966_29070; minimal PKS chain-length factor (CLF/KS beta): CP966_29075; minimal PKS acyl carrier protein: CP966_29080.
(2) 3,5,7,9,11,13,15-Heptaoxo-hexadecanoyl-[acp] <=> 7,9,12-Octaketide intermediate 1 (R09259). Catalysed by minimal PKS ketosynthase (KS/KS alpha): CP966_29070; minimal PKS chain-length factor (CLF/KS beta): CP966_29075; minimal PKS acyl carrier protein: CP966_29080.
(3) 7,9,12-Octaketide intermediate 1 <=> 7,9,12-Octaketide intermediate 2. 7,9,12-Octaketide intermediate 1 + NADPH + H+ <=> 7,9,12-Octaketide intermediate 2 + NADP+ (R09262, EC 1.1.1.-). Catalysed by ketoreductase: CP966_29060.
(4) 7,9,12-Octaketide intermediate 2 <=> 7,9,12-Octaketide intermediate 3. Reaction R09265. No gene is listed for this step.
(5) 7,9,12-Octaketide intermediate 3 <=> Octaketide bicyclic intermediate. Reaction R09305. No gene is listed for this step.
(6) From the substrate of step 1: Malonamoyl-[acyl-carrier protein] + Malonyl-CoA <=> 18-Carbamoyl-3,5,7,9,11,13,15,17-octaoxooctadecanoyl-[acp]. Malonamoyl-[acyl-carrier protein] + 8 Malonyl-CoA <=> 18-Carbamoyl-3,5,7,9,11,13,15,17-octaoxooctadecanoyl-[acp] + 8 CO2 + 8 CoA (R11516, EC 2.3.1.260). Catalysed by minimal PKS ketosynthase (KS/KS alpha): CP966_29070; minimal PKS chain-length factor (CLF/KS beta): CP966_29075; minimal PKS acyl carrier protein: CP966_29080.
(7) 18-Carbamoyl-3,5,7,9,11,13,15,17-octaoxooctadecanoyl-[acp] <=> C-9 Reduced nonaketamide. 18-Carbamoyl-3,5,7,9,11,13,15,17-octaoxooctadecanoyl-[acp] + NADPH + H+ <=> C-9 Reduced nonaketamide + NADP+ (R06642, EC 1.1.1.-). Catalysed by ketoreductase: CP966_29060.
(8) C-9 Reduced nonaketamide <=> Nonaketamide monocyclic intermediate. Reaction R09187. No gene is listed for this step.
(9) Nonaketamide monocyclic intermediate <=> Nonaketamide tricyclic intermediate (R09188). Catalysed by cyclase: CP966_29015.
(10) From the substrate of step 6: Malonyl-CoA <=> 3,5,7,9,11,13,15,17,19-Nonaoxo-eicosanoyl-[acp]. 10 Malonyl-CoA + Acyl-carrier protein <=> 3,5,7,9,11,13,15,17,19-Nonaoxo-eicosanoyl-[acp] + 10 CO2 + 10 CoA (R06643, EC 2.3.1.235, 2.3.1.-). Catalysed by minimal PKS ketosynthase (KS/KS alpha): CP966_29070; minimal PKS chain-length factor (CLF/KS beta): CP966_29075; minimal PKS acyl carrier protein: CP966_29080.
(11) 3,5,7,9,11,13,15,17,19-Nonaoxo-eicosanoyl-[acp] => 7,9,12-Decaketide intermediate 1. Reaction R09260. No gene is listed for this step.
(12) 7,9,12-Decaketide intermediate 1 <=> 7,9,12-Decaketide intermediate 2. 7,9,12-Decaketide intermediate 1 + NADPH + H+ <=> 7,9,12-Decaketide intermediate 2 + NADP+ (R09263, EC 1.1.1.-). Catalysed by ketoreductase: CP966_29060.
(13) 7,9,12-Decaketide intermediate 2 <=> 7,9,12-Decaketide intermediate 3. 7,9,12-Decaketide intermediate 2 <=> 7,9,12-Decaketide intermediate 3 + 2 H2O (R09266, EC 4.2.1.-). Catalysed by bifunctional aromatase (cyclase/dehydratase): CP966_29055.
(14) 7,9,12-Decaketide intermediate 3 <=> Deoxynogalonate (R09325). Catalysed by cyclase: CP966_29015.
(15) From the product of step 10: 3,5,7,9,11,13,15,17,19-Nonaoxo-eicosanoyl-[acp] <=> 7,12-Decaketide intermediate 1. Reaction R09268. No gene is listed for this step.
(16) 7,12-Decaketide intermediate 1 <=> Decaketide tricyclic intermediate (R09350). Catalysed by cyclase: CP966_29015.
(17) From the product of step 10: 3,5,7,9,11,13,15,17,19-Nonaoxo-eicosanoyl-[acp] <=> 9,14-Decaketide intermediate 1. Reaction R09269. No gene is listed for this step.

[Reaction sequence 2]
(1) Pyruvate <=> (S)-2-Acetolactate. (S)-2-Acetolactate + CO2 <=> 2 Pyruvate (R00226, EC 2.2.1.6). Catalysed by acetolactate synthase I/II/III large subunit: CP966_13210, CP966_25685; acetolactate synthase I/III small subunit: ilvN (CP966_25690).
(2) (S)-2-Acetolactate <=> 3-Hydroxy-3-methyl-2-oxobutanoic acid (R05071, EC 1.1.1.86). Catalysed by ketol-acid reductoisomerase: ilvC (CP966_25695).
(3) 3-Hydroxy-3-methyl-2-oxobutanoic acid <=> (R)-2,3-Dihydroxy-3-methylbutanoate. (R)-2,3-Dihydroxy-3-methylbutanoate + NADP+ <=> 3-Hydroxy-3-methyl-2-oxobutanoic acid + NADPH + H+ (R04440, EC 1.1.1.86). Catalysed by ketol-acid reductoisomerase: ilvC.
  Alternative to steps 2-3: (S)-2-Acetolactate => (R)-2,3-Dihydroxy-3-methylbutanoate. (R)-2,3-Dihydroxy-3-methylbutanoate + NADP+ <=> (S)-2-Acetolactate + NADPH + H+ (R04439, EC 1.1.1.86). Catalysed by ketol-acid reductoisomerase: ilvC.
(4) (R)-2,3-Dihydroxy-3-methylbutanoate <=> 3-Methyl-2-oxobutanoic acid. (R)-2,3-Dihydroxy-3-methylbutanoate <=> 3-Methyl-2-oxobutanoic acid + H2O (R04441, EC 4.2.1.9). Catalysed by dihydroxy-acid dehydratase: CP966_20700.
(5) 3-Methyl-2-oxobutanoic acid <=> L-Valine. L-Valine + 2-Oxoglutarate <=> 3-Methyl-2-oxobutanoic acid + L-Glutamate (R01214, EC 2.6.1.42). Catalysed by branched-chain amino acid aminotransferase: CP966_06105, CP966_25765.
(6) New starting compound: 2-Oxobutanoate <=> (S)-2-Aceto-2-hydroxybutanoate. Pyruvate + 2-Oxobutanoate <=> (S)-2-Aceto-2-hydroxybutanoate + CO2 (R08648, EC 2.2.1.6). Catalysed by acetolactate synthase I/II/III large subunit: CP966_13210, CP966_25685; acetolactate synthase I/III small subunit: ilvN.
(7) (S)-2-Aceto-2-hydroxybutanoate <=> (R)-3-Hydroxy-3-methyl-2-oxopentanoate (R05069, EC 1.1.1.86). Catalysed by ketol-acid reductoisomerase: ilvC.
(8) (R)-3-Hydroxy-3-methyl-2-oxopentanoate <=> (R)-2,3-Dihydroxy-3-methylpentanoate. (R)-2,3-Dihydroxy-3-methylpentanoate + NADP+ <=> (R)-3-Hydroxy-3-methyl-2-oxopentanoate + NADPH + H+ (R05068, EC 1.1.1.86). Catalysed by ketol-acid reductoisomerase: ilvC.
(9) (R)-2,3-Dihydroxy-3-methylpentanoate <=> (S)-3-Methyl-2-oxopentanoic acid. (R)-2,3-Dihydroxy-3-methylpentanoate <=> (S)-3-Methyl-2-oxopentanoic acid + H2O (R05070, EC 4.2.1.9). Catalysed by dihydroxy-acid dehydratase: CP966_20700.
(10) (S)-3-Methyl-2-oxopentanoic acid <=> L-Isoleucine. L-Isoleucine + 2-Oxoglutarate <=> (S)-3-Methyl-2-oxopentanoic acid + L-Glutamate (R02199, EC 2.6.1.42). Catalysed by branched-chain amino acid aminotransferase: CP966_06105, CP966_25765.

[Reaction sequence 3]
(1) 5-Phospho-alpha-D-ribose 1-diphosphate <=> 1-(5-Phospho-D-ribosyl)-ATP. 1-(5-Phospho-D-ribosyl)-ATP + Diphosphate <=> ATP + 5-Phospho-alpha-D-ribose 1-diphosphate (R01071, EC 2.4.2.17). Catalysed by ATP phosphoribosyltransferase: CP966_05595.
(2) 1-(5-Phospho-D-ribosyl)-ATP <=> Phosphoribosyl-AMP. 1-(5-Phospho-D-ribosyl)-ATP + H2O <=> Phosphoribosyl-AMP + Diphosphate (R04035, EC 3.6.1.31). Catalysed by phosphoribosyl-ATP pyrophosphohydrolase: CP966_05600.
(3) Phosphoribosyl-AMP <=> 5-(5-Phospho-D-ribosylaminoformimino)-1-(5-phosphoribosyl)-imidazole-4-carboxamide. Phosphoribosyl-AMP + H2O <=> 5-(5-Phospho-D-ribosylaminoformimino)-1-(5-phosphoribosyl)-imidazole-4-carboxamide (R04037, EC 3.5.4.19). Catalysed by phosphoribosyl-AMP cyclohydrolase: hisI (CP966_09060).
(4) 5-(5-Phospho-D-ribosylaminoformimino)-1-(5-phosphoribosyl)-imidazole-4-carboxamide <=> N-(5'-Phospho-D-1'-ribulosylformimino)-5-amino-1-(5''-phospho-D-ribosyl)-4-imidazolecarboxamide (R04640, EC 5.3.1.16). Catalysed by phosphoribosyl isomerase A: priA (CP966_09085).
(5) N-(5'-Phospho-D-1'-ribulosylformimino)-5-amino-1-(5''-phospho-D-ribosyl)-4-imidazolecarboxamide <=> D-erythro-1-(Imidazol-4-yl)glycerol 3-phosphate. N-(5'-Phospho-D-1'-ribulosylformimino)-5-amino-1-(5''-phospho-D-ribosyl)-4-imidazolecarboxamide + L-Glutamine <=> D-erythro-1-(Imidazol-4-yl)glycerol 3-phosphate + 1-(5'-Phosphoribosyl)-5-amino-4-imidazolecarboxamide + L-Glutamate (R04558, EC 4.3.2.10). Catalysed by imidazole glycerol-phosphate synthase subunit HisF: hisF (CP966_09075); imidazole glycerol-phosphate synthase subunit HisH: hisH (CP966_09090).
(6) D-erythro-1-(Imidazol-4-yl)glycerol 3-phosphate <=> 3-(Imidazol-4-yl)-2-oxopropyl phosphate. D-erythro-1-(Imidazol-4-yl)glycerol 3-phosphate <=> 3-(Imidazol-4-yl)-2-oxopropyl phosphate + H2O (R03457, EC 4.2.1.19). Catalysed by imidazoleglycerol-phosphate dehydratase: hisB (CP966_09095).
(7) 3-(Imidazol-4-yl)-2-oxopropyl phosphate <=> L-Histidinol phosphate. L-Histidinol phosphate + 2-Oxoglutarate <=> 3-(Imidazol-4-yl)-2-oxopropyl phosphate + L-Glutamate (R03243, EC 2.6.1.9). Catalysed by histidinol-phosphate aminotransferase: CP966_07920, CP966_09100, CP966_11165, hisC (CP966_17975).
(8) L-Histidinol phosphate <=> L-Histidinol. L-Histidinol phosphate + H2O <=> L-Histidinol + Orthophosphate (R03013, EC 3.1.3.15). Catalysed by histidinol-phosphatase: hisN (CP966_24210).
(9) L-Histidinol <=> L-Histidinal. L-Histidinol + NAD+ <=> L-Histidinal + NADH + H+ (R03012, EC 1.1.1.23). Catalysed by histidinol dehydrogenase: hisD (CP966_09105).
(10) L-Histidinal <=> L-Histidine. L-Histidinal + H2O + NAD+ <=> L-Histidine + NADH + H+ (R01163, EC 1.1.1.23). Catalysed by histidinol dehydrogenase: hisD.

[Reaction sequence 4]
(1) D-Glyceraldehyde 3-phosphate + Pyruvate <=> 1-Deoxy-D-xylulose 5-phosphate. Pyruvate + D-Glyceraldehyde 3-phosphate <=> 1-Deoxy-D-xylulose 5-phosphate + CO2 (R05636, EC 2.2.1.7). Catalysed by 1-deoxy-D-xylulose-5-phosphate synthase: dxs (CP966_28050).
(2) 1-Deoxy-D-xylulose 5-phosphate <=> 2-C-Methyl-D-erythritol 4-phosphate. 2-C-Methyl-D-erythritol 4-phosphate + NADP+ <=> 1-Deoxy-D-xylulose 5-phosphate + NADPH + H+ (R05688, EC 1.1.1.267). Catalysed by 1-deoxy-D-xylulose-5-phosphate reductoisomerase: CP966_26560.
(3) 2-C-Methyl-D-erythritol 4-phosphate <=> 4-(Cytidine 5'-diphospho)-2-C-methyl-D-erythritol. 2-C-Methyl-D-erythritol 4-phosphate + CTP <=> 4-(Cytidine 5'-diphospho)-2-C-methyl-D-erythritol + Diphosphate (R05633, EC 2.7.7.60). Catalysed by 2-C-methyl-D-erythritol 4-phosphate cytidylyltransferase: CP966_16590.
(4) 4-(Cytidine 5'-diphospho)-2-C-methyl-D-erythritol <=> 2-Phospho-4-(cytidine 5'-diphospho)-2-C-methyl-D-erythritol. 4-(Cytidine 5'-diphospho)-2-C-methyl-D-erythritol + ATP <=> 2-Phospho-4-(cytidine 5'-diphospho)-2-C-methyl-D-erythritol + ADP (R05634, EC 2.7.1.148). Catalysed by 4-diphosphocytidyl-2-C-methyl-D-erythritol kinase: CP966_15060.
(5) 2-Phospho-4-(cytidine 5'-diphospho)-2-C-methyl-D-erythritol <=> 2-C-Methyl-D-erythritol 2,4-cyclodiphosphate. 2-Phospho-4-(cytidine 5'-diphospho)-2-C-methyl-D-erythritol <=> 2-C-Methyl-D-erythritol 2,4-cyclodiphosphate + CMP (R05637, EC 4.6.1.12). Catalysed by 2-C-methyl-D-erythritol 2,4-cyclodiphosphate synthase: CP966_16585.
(6) 2-C-Methyl-D-erythritol 2,4-cyclodiphosphate <=> 1-Hydroxy-2-methyl-2-butenyl 4-diphosphate. 2-C-Methyl-D-erythritol 2,4-cyclodiphosphate + 2 Reduced ferredoxin <=> 1-Hydroxy-2-methyl-2-butenyl 4-diphosphate + H2O + 2 Oxidized ferredoxin (R08689, EC 1.17.7.1). Catalysed by (E)-4-hydroxy-3-methylbut-2-enyl-diphosphate synthase: CP966_26570, CP966_31140. Alternatively: 1-Hydroxy-2-methyl-2-butenyl 4-diphosphate + H2O + Oxidized flavodoxin <=> 2-C-Methyl-D-erythritol 2,4-cyclodiphosphate + Reduced flavodoxin (R10859, EC 1.17.7.3). Catalysed by (E)-4-hydroxy-3-methylbut-2-enyl-diphosphate synthase: CP966_26570, CP966_31140.
(7) 1-Hydroxy-2-methyl-2-butenyl 4-diphosphate <=> Isopentenyl diphosphate. 1-Hydroxy-2-methyl-2-butenyl 4-diphosphate + 2 Reduced ferredoxin + 2 H+ <=> Isopentenyl diphosphate + 2 Oxidized ferredoxin + H2O (R05884, EC 1.17.7.4). Catalysed by 4-hydroxy-3-methylbut-2-en-1-yl diphosphate reductase: CP966_23625.
(8) Isopentenyl diphosphate <=> Dimethylallyl diphosphate (R01123, EC 5.3.3.2). Catalysed by isopentenyl-diphosphate Delta-isomerase: CP966_31055.

[Reaction sequence 5]
(1) Deoxynogalonate <=> Nogalonate. Deoxynogalonate + Oxygen <=> Nogalonate + H2O (R09327, EC 1.13.12.22). Catalysed by deoxynogalonate / 12-deoxyaklanonic acid monooxygenase: CP966_29065.
(2) Nogalonate <=> Methyl nogalonate. Nogalonate + S-Adenosyl-L-methionine <=> Methyl nogalonate + S-Adenosyl-L-homocysteine (R06675, EC 2.1.1.-). Catalysed by O-methyltransferase / aklanonic acid methyltransferase: CP966_29095.
(3) Methyl nogalonate <=> Nogalaviketone (R09328, EC 5.5.1.26). Catalysed by nogalonic acid methyl ester cyclase / aklanonic acid methyl ester cyclase: CP966_29100.
(4) Nogalaviketone <=> Nogalavinone. Nogalaviketone + NADPH + H+ <=> Nogalavinone + NADP+ (R09329, EC 1.1.1.-). Catalysed by nogalaviketone/aklaviketone reductase: CP966_29005.
(5) New starting compound: 12-Deoxyaklanonic acid <=> Aklanonate. 12-Deoxyaklanonic acid + Oxygen <=> Aklanonate + H2O (R06679, EC 1.13.12.-). Catalysed by deoxynogalonate / 12-deoxyaklanonic acid monooxygenase: CP966_29065.
(6) Aklanonate <=> Methyl aklanonate. Aklanonate + S-Adenosyl-L-methionine <=> Methyl aklanonate + S-Adenosyl-L-homocysteine (R06680, EC 2.1.1.288). Catalysed by O-methyltransferase / aklanonic acid methyltransferase: CP966_29095.
(7) Methyl aklanonate <=> Aklaviketone (R06681, EC 5.5.1.23). Catalysed by nogalonic acid methyl ester cyclase / aklanonic acid methyl ester cyclase: CP966_29100.
(8) Aklaviketone <=> Aklavinone. Aklaviketone + NADPH + H+ <=> Aklavinone + NADP+ (R06682, EC 1.1.1.362). Catalysed by nogalaviketone/aklaviketone reductase: CP966_29005.

[Reaction sequence 6]
(1) L-Glutamyl-tRNA(Glu) <=> (S)-4-Amino-5-oxopentanoate. L-Glutamyl-tRNA(Glu) + NADPH + H+ <=> (S)-4-Amino-5-oxopentanoate + tRNA(Glu) + NADP+ (R04109, EC 1.2.1.70). Catalysed by glutamyl-tRNA reductase: CP966_20850.
(2) (S)-4-Amino-5-oxopentanoate <=> 5-Aminolevulinate. 5-Aminolevulinate <=> (S)-4-Amino-5-oxopentanoate (R02272, EC 5.4.3.8). Catalysed by glutamate-1-semialdehyde 2,1-aminomutase: hemL (CP966_21050).
(3) 5-Aminolevulinate <=> Porphobilinogen. 2 5-Aminolevulinate <=> Porphobilinogen + 2 H2O (R00036, EC 4.2.1.24). Catalysed by porphobilinogen synthase: hemB (CP966_20870).
(4) Porphobilinogen <=> Hydroxymethylbilane. 4 Porphobilinogen + H2O <=> Hydroxymethylbilane + 4 Ammonia (R00084, EC 2.5.1.61). Catalysed by hydroxymethylbilane synthase: CP966_20855, hemC (CP966_34140).
(5) Hydroxymethylbilane <=> Uroporphyrinogen III. Hydroxymethylbilane <=> Uroporphyrinogen III + H2O (R03165, EC 4.2.1.75). Catalysed by uroporphyrinogen-III synthase: CP966_14080; uroporphyrinogen III methyltransferase / synthase: CP966_20860.
(6) Uroporphyrinogen III <=> Precorrin 2. 2 S-Adenosyl-L-methionine + Uroporphyrinogen III <=> 2 S-Adenosyl-L-homocysteine + Precorrin 2 (R03194, EC 2.1.1.107). Catalysed by uroporphyrin-III C-methyltransferase / precorrin-2 dehydrogenase / sirohydrochlorin ferrochelatase: cobA (CP966_06165); uroporphyrinogen III methyltransferase / synthase: CP966_20860.
(7) Precorrin 2 <=> Sirohydrochlorin. Precorrin 2 + NAD+ <=> Sirohydrochlorin + NADH + H+ (R03947, EC 1.3.1.76). Catalysed by uroporphyrin-III C-methyltransferase / precorrin-2 dehydrogenase / sirohydrochlorin ferrochelatase: cobA.
(8) Sirohydrochlorin <=> Siroheme. Siroheme + 2 H+ <=> Fe2+ + Sirohydrochlorin (R02864, EC 4.99.1.4). Catalysed by uroporphyrin-III C-methyltransferase / precorrin-2 dehydrogenase / sirohydrochlorin ferrochelatase: cobA.

[Reaction sequence 7]
(1) L-Aspartate <=> 4-Phospho-L-aspartate. ATP + L-Aspartate <=> ADP + 4-Phospho-L-aspartate (R00480, EC 2.7.2.4). Catalysed by aspartate kinase: CP966_19785.
(2) 4-Phospho-L-aspartate <=> L-Aspartate 4-semialdehyde. L-Aspartate 4-semialdehyde + Orthophosphate + NADP+ <=> 4-Phospho-L-aspartate + NADPH + H+ (R02291, EC 1.2.1.11). Catalysed by aspartate-semialdehyde dehydrogenase: CP966_12415, CP966_19790.
(3) L-Aspartate 4-semialdehyde <=> L-Homoserine. L-Homoserine + NAD+ <=> L-Aspartate 4-semialdehyde + NADH + H+ (R01773, EC 1.1.1.3). Catalysed by homoserine dehydrogenase: CP966_24825. Alternatively: L-Homoserine + NADP+ <=> L-Aspartate 4-semialdehyde + NADPH + H+ (R01775, EC 1.1.1.3). Catalysed by homoserine dehydrogenase: CP966_24825.
(4) L-Homoserine <=> O-Phospho-L-homoserine. ATP + L-Homoserine <=> ADP + O-Phospho-L-homoserine (R01771, EC 2.7.1.39). Catalysed by homoserine kinase: CP966_24835.
(5) O-Phospho-L-homoserine <=> L-Threonine. O-Phospho-L-homoserine + H2O <=> L-Threonine + Orthophosphate (R01466, EC 4.2.3.1). Catalysed by threonine synthase: CP966_16400, CP966_24830.

[Reaction sequence 8]
(1) Ammonia <=> L-Glutamine. ATP + L-Glutamate + Ammonia <=> ADP + Orthophosphate + L-Glutamine (R00253, EC 6.3.1.2). Catalysed by glutamine synthetase: CP966_06455, glnA (CP966_09835), CP966_09950, glnA (CP966_10085).
(2) L-Glutamine <=> Carbamoyl phosphate. 2 ATP + L-Glutamine + HCO3- + H2O <=> 2 ADP + Orthophosphate + L-Glutamate + Carbamoyl phosphate (R00575, EC 6.3.5.5). Catalysed by carbamoyl-phosphate synthase large subunit: CP966_05750; carbamoyl-phosphate synthase small subunit: CP966_05755.
(3) Carbamoyl phosphate <=> L-Citrulline. Carbamoyl phosphate + L-Ornithine <=> Orthophosphate + L-Citrulline (R01398, EC 2.1.3.3). Catalysed by ornithine carbamoyltransferase: argF (CP966_27685).
(4) L-Citrulline <=> N-(L-Arginino)succinate. ATP + L-Citrulline + L-Aspartate <=> AMP + Diphosphate + N-(L-Arginino)succinate (R01954, EC 6.3.4.5). Catalysed by argininosuccinate synthase: CP966_34655.
(5) N-(L-Arginino)succinate <=> L-Arginine. N-(L-Arginino)succinate <=> Fumarate + L-Arginine (R01086, EC 4.3.2.1). Catalysed by argininosuccinate lyase: argH (CP966_06245).
(6) L-Arginine <=> CO2 + Ammonia. L-Arginine + 2 H2O <=> L-Ornithine + CO2 + 2 Ammonia (R13308, EC 3.5.3.27). Catalysed by arginine dihydrolase: CP966_04470.

[Reaction sequence 9]
(1) L-Valine <=> 3-Methyl-2-oxobutanoic acid. Reaction R01214 (CP966_06105, CP966_25765), as in step 5 of reaction sequence 2.
(2) 3-Methyl-2-oxobutanoic acid <=> 2-Dehydropantoate. 5,10-Methylenetetrahydrofolate + 3-Methyl-2-oxobutanoic acid + H2O <=> Tetrahydrofolate + 2-Dehydropantoate (R01226, EC 2.1.2.11). Catalysed by 3-methyl-2-oxobutanoate hydroxymethyltransferase: panB (CP966_10145).
(3) 2-Dehydropantoate <=> (R)-Pantoate. (R)-Pantoate + NADP+ <=> 2-Dehydropantoate + NADPH + H+ (R02472, EC 1.1.1.169). Catalysed by 2-dehydropantoate 2-reductase: CP966_10630, CP966_11185, CP966_30115.
(4) New starting compound: L-Aspartate <=> beta-Alanine. L-Aspartate <=> beta-Alanine + CO2 (R00489, EC 4.1.1.11, 4.1.1.15). Catalysed by aspartate 1-decarboxylase: CP966_31840; glutamate decarboxylase: CP966_20395.
(5) (R)-Pantoate + beta-Alanine <=> Pantothenate. ATP + (R)-Pantoate + beta-Alanine <=> AMP + Diphosphate + Pantothenate (R02473, EC 6.3.2.1). Catalysed by pantoate--beta-alanine ligase: CP966_20555.

[Reaction sequence 10]
(1) 3-Methyl-2-oxobutanoic acid + Acetyl-CoA <=> alpha-Isopropylmalate. alpha-Isopropylmalate + CoA <=> Acetyl-CoA + 3-Methyl-2-oxobutanoic acid + H2O (R01213, EC 2.3.3.13). Catalysed by 2-isopropylmalate synthase: leuA (CP966_11615), CP966_25445, CP966_25770.
(2) alpha-Isopropylmalate <=> (2R,3S)-3-Isopropylmalate. alpha-Isopropylmalate <=> 2-Isopropylmaleate + H2O (R03968, EC 4.2.1.33). Catalysed by 3-isopropylmalate/(R)-2-methylmalate dehydratase large subunit: leuC (CP966_25910); 3-isopropylmalate/(R)-2-methylmalate dehydratase small subunit: leuD (CP966_25915). Then: (2R,3S)-3-Isopropylmalate <=> 2-Isopropylmaleate + H2O (R04001, EC 4.2.1.33). Catalysed by 3-isopropylmalate/(R)-2-methylmalate dehydratase large subunit: leuC; 3-isopropylmalate/(R)-2-methylmalate dehydratase small subunit: leuD.
(3) (2R,3S)-3-Isopropylmalate => 4-Methyl-2-oxopentanoate. (2R,3S)-3-Isopropylmalate + NAD+ <=> (2S)-2-Isopropyl-3-oxosuccinate + NADH + H+ (R04426, EC 1.1.1.85). Catalysed by 3-isopropylmalate dehydrogenase: CP966_25760. Then: 4-Methyl-2-oxopentanoate + CO2 <=> (2S)-2-Isopropyl-3-oxosuccinate (R01652). Non-enzymatic.

[Reaction sequence 11]
(1) Dimethylallyl diphosphate + Isopentenyl diphosphate <=> Geranyl diphosphate. Dimethylallyl diphosphate + Isopentenyl diphosphate <=> Diphosphate + Geranyl diphosphate (R01658, EC 2.5.1.1). Catalysed by geranylgeranyl diphosphate synthase, type I: CP966_24410, CP966_31120, CP966_33525.
(2) Geranyl diphosphate + Isopentenyl diphosphate <=> trans,trans-Farnesyl diphosphate. Geranyl diphosphate + Isopentenyl diphosphate <=> Diphosphate + trans,trans-Farnesyl diphosphate (R02003, EC 2.5.1.10). Catalysed by geranylgeranyl diphosphate synthase, type I: CP966_24410, CP966_31120, CP966_33525.
(3) trans,trans-Farnesyl diphosphate + Isopentenyl diphosphate <=> Geranylgeranyl diphosphate. trans,trans-Farnesyl diphosphate + Isopentenyl diphosphate <=> Diphosphate + Geranylgeranyl diphosphate (R02061, EC 2.5.1.29). Catalysed by geranylgeranyl diphosphate synthase, type I: CP966_24410, CP966_31120, CP966_33525.

[Reaction sequence 12 (genes listed for only part of it)]
(1) L-Glutamate <=> L-Glutamyl-tRNA(Glu). tRNA(Glu) + L-Glutamate + ATP <=> L-Glutamyl-tRNA(Glu) + Diphosphate + AMP (R05578, EC 6.1.1.17). Catalysed by glutamyl-tRNA synthetase: CP966_25860.
(2) L-Glutamyl-tRNA(Glu) <=> (S)-4-Amino-5-oxopentanoate. Reaction R04109 (CP966_20850), as in step 1 of reaction sequence 6.
(3) (S)-4-Amino-5-oxopentanoate <=> 5-Aminolevulinate. Reaction R02272 (hemL), as in step 2 of reaction sequence 6.
(4) 5-Aminolevulinate <=> Porphobilinogen. Reaction R00036 (hemB), as in step 3 of reaction sequence 6.
(5) Porphobilinogen <=> Hydroxymethylbilane. Reaction R00084 (CP966_20855, hemC), as in step 4 of reaction sequence 6.
(6) Hydroxymethylbilane <=> Uroporphyrinogen III. Reaction R03165 (CP966_14080, CP966_20860), as in step 5 of reaction sequence 6.
(7) Uroporphyrinogen III <=> Coproporphyrinogen III. Uroporphyrinogen III <=> Coproporphyrinogen III + 4 CO2 (R03197, EC 4.1.1.37). Catalysed by uroporphyrinogen decarboxylase: hemE (CP966_28110).
(8) Coproporphyrinogen III <=> Protoporphyrinogen IX. Reaction R03220 or R06895. No gene is listed for this step.
(9) Protoporphyrinogen IX <=> Protoporphyrin. Protoporphyrinogen IX + 3 Oxygen <=> Protoporphyrin + 3 Hydrogen peroxide (R03222, EC 1.3.3.4). Catalysed by protoporphyrinogen/coproporphyrinogen III oxidase: hemG (CP966_28155).
(10) Protoporphyrin <=> Heme. Protoporphyrin + Fe2+ <=> Heme + 2 H+ (R00310, EC 4.98.1.1). Catalysed by protoporphyrin/coproporphyrin ferrochelatase: CP966_27420.

[Reaction sequence 13 (genes listed for only part of it)]
(1) L-Aspartate <=> 4-Phospho-L-aspartate. Reaction R00480 (CP966_19785), as in step 1 of reaction sequence 7.
(2) 4-Phospho-L-aspartate <=> L-Aspartate 4-semialdehyde. Reaction R02291 (CP966_12415, CP966_19790), as in step 2 of reaction sequence 7.
(3) L-Aspartate 4-semialdehyde <=> (2S,4S)-4-Hydroxy-2,3,4,5-tetrahydrodipicolinate. L-Aspartate 4-semialdehyde + Pyruvate <=> (2S,4S)-4-Hydroxy-2,3,4,5-tetrahydrodipicolinate + H2O (R10147, EC 4.3.3.7). Catalysed by 4-hydroxy-tetrahydrodipicolinate synthase: CP966_08135, dapA (CP966_08230), dapA (CP966_26815).
(4) (2S,4S)-4-Hydroxy-2,3,4,5-tetrahydrodipicolinate <=> 2,3,4,5-Tetrahydrodipicolinate. 2,3,4,5-Tetrahydrodipicolinate + NAD+ + H2O <=> (2S,4S)-4-Hydroxy-2,3,4,5-tetrahydrodipicolinate + NADH + H+ (R04198, EC 1.17.1.8). Catalysed by 4-hydroxy-tetrahydrodipicolinate reductase: CP966_26790. Alternatively: 2,3,4,5-Tetrahydrodipicolinate + NADP+ + H2O <=> (2S,4S)-4-Hydroxy-2,3,4,5-tetrahydrodipicolinate + NADPH + H+ (R04199, EC 1.17.1.8). Catalysed by 4-hydroxy-tetrahydrodipicolinate reductase: CP966_26790.
(5) 2,3,4,5-Tetrahydrodipicolinate <=> LL-2,6-Diaminoheptanedioate. Reaction R07613. No gene is listed for this step.
(6) LL-2,6-Diaminoheptanedioate <=> meso-2,6-Diaminoheptanedioate (R02735, EC 5.1.1.7). Catalysed by diaminopimelate epimerase: CP966_27110.
(7) meso-2,6-Diaminoheptanedioate <=> L-Lysine. meso-2,6-Diaminoheptanedioate <=> L-Lysine + CO2 (R00451, EC 4.1.1.20). Catalysed by diaminopimelate decarboxylase: CP966_19305, lysA (CP966_24820).

[Reaction sequence 14 (genes listed for only part of it)]
(1) Phosphoenolpyruvate + D-Erythrose 4-phosphate <=> 2-Dehydro-3-deoxy-D-arabino-heptonate 7-phosphate. Phosphoenolpyruvate + D-Erythrose 4-phosphate + H2O <=> 2-Dehydro-3-deoxy-D-arabino-heptonate 7-phosphate + Orthophosphate (R01826, EC 2.5.1.54). Catalysed by 3-deoxy-7-phosphoheptulonate synthase: CP966_09425.
(2) 2-Dehydro-3-deoxy-D-arabino-heptonate 7-phosphate <=> 3-Dehydroquinate. 2-Dehydro-3-deoxy-D-arabino-heptonate 7-phosphate <=> 3-Dehydroquinate + Orthophosphate (R03083, EC 4.2.3.4). Catalysed by 3-dehydroquinate synthase: CP966_05805.
(3) 3-Dehydroquinate <=> 3-Dehydroshikimate. 3-Dehydroquinate <=> 3-Dehydroshikimate + H2O (R03084, EC 4.2.1.10). Catalysed by 3-dehydroquinate dehydratase II: aroQ (CP966_08530).
(4) 3-Dehydroshikimate <=> Shikimate. Reaction R02413. No gene is listed for this step.
(5) Shikimate <=> Shikimate 3-phosphate. ATP + Shikimate <=> ADP + Shikimate 3-phosphate (R02412, EC 2.7.1.71). Catalysed by shikimate kinase: CP966_05810.
(6) Shikimate 3-phosphate <=> 5-O-(1-Carboxyvinyl)-3-phosphoshikimate. Phosphoenolpyruvate + Shikimate 3-phosphate <=> Orthophosphate + 5-O-(1-Carboxyvinyl)-3-phosphoshikimate (R03460, EC 2.5.1.19). Catalysed by 3-phosphoshikimate 1-carboxyvinyltransferase: aroA (CP966_13085), aroA (CP966_24230).
(7) 5-O-(1-Carboxyvinyl)-3-phosphoshikimate <=> Chorismate. 5-O-(1-Carboxyvinyl)-3-phosphoshikimate <=> Chorismate + Orthophosphate (R01714, EC 4.2.3.5). Catalysed by chorismate synthase: aroC (CP966_05815).

[Reaction sequence 15]
(1) Chorismate <=> Anthranilate. Chorismate + Ammonia <=> Anthranilate + Pyruvate + H2O (R00985, EC 4.1.3.27). Catalysed by anthranilate synthase component I: CP966_09055. Alternatively: Chorismate + L-Glutamine <=> Anthranilate + Pyruvate + L-Glutamate (R00986, EC 4.1.3.27). Catalysed by anthranilate synthase component I: CP966_09055.
(2) Anthranilate <=> N-(5-Phospho-D-ribosyl)anthranilate. N-(5-Phospho-D-ribosyl)anthranilate + Diphosphate <=> Anthranilate + 5-Phospho-alpha-D-ribose 1-diphosphate (R01073, EC 2.4.2.18). Catalysed by anthranilate phosphoribosyltransferase: trpD (CP966_09575).
(3) N-(5-Phospho-D-ribosyl)anthranilate <=> 1-(2-Carboxyphenylamino)-1-deoxy-D-ribulose 5-phosphate (R03509, EC 5.3.1.24). Catalysed by phosphoribosyl isomerase A: priA.
(4) 1-(2-Carboxyphenylamino)-1-deoxy-D-ribulose 5-phosphate <=> Indoleglycerol phosphate. 1-(2-Carboxyphenylamino)-1-deoxy-D-ribulose 5-phosphate <=> Indoleglycerol phosphate + CO2 + H2O (R03508, EC 4.1.1.48). Catalysed by indole-3-glycerol phosphate synthase: trpC (CP966_09035).
(5) Indoleglycerol phosphate <=> L-Tryptophan. L-Serine + Indoleglycerol phosphate <=> L-Tryptophan + D-Glyceraldehyde 3-phosphate + H2O (R02722, EC 4.2.1.20). Catalysed by tryptophan synthase alpha chain: CP966_09020; tryptophan synthase beta chain: trpB (CP966_09025).

[Reaction sequence 16 (genes listed for only part of it)]
(1) GTP <=> 2,5-Diamino-6-(5-phospho-D-ribosylamino)pyrimidin-4(3H)-one. GTP + 4 H2O <=> Formate + 2,5-Diamino-6-(5-phospho-D-ribosylamino)pyrimidin-4(3H)-one + 2 Orthophosphate (R00425, EC 3.5.4.25). Catalysed by GTP cyclohydrolase II: CP966_17260; 3,4-dihydroxy 2-butanone 4-phosphate synthase / GTP cyclohydrolase II: CP966_05610, ribA (CP966_30440).
(2) 2,5-Diamino-6-(5-phospho-D-ribosylamino)pyrimidin-4(3H)-one <=> 5-Amino-6-(5'-phosphoribosylamino)uracil. Reaction R03459. No gene is listed for this step.
(3) 5-Amino-6-(5'-phosphoribosylamino)uracil <=> 5-Amino-6-(5'-phospho-D-ribitylamino)uracil. Reaction R03458. No gene is listed for this step.
(4) 5-Amino-6-(5'-phospho-D-ribitylamino)uracil <=> 5-Amino-6-(1-D-ribitylamino)uracil. Reaction R07280. No gene is listed for this step.
(5) New starting compound: D-Ribulose 5-phosphate <=> L-3,4-Dihydroxybutan-2-one 4-phosphate. D-Ribulose 5-phosphate <=> L-3,4-Dihydroxybutan-2-one 4-phosphate + Formate (R07281, EC 4.1.99.12). Catalysed by 3,4-dihydroxy 2-butanone 4-phosphate synthase / GTP cyclohydrolase II: CP966_05610, ribA.
(6) 5-Amino-6-(1-D-ribitylamino)uracil + L-3,4-Dihydroxybutan-2-one 4-phosphate <=> 6,7-Dimethyl-8-(D-ribityl)lumazine. 5-Amino-6-(1-D-ribitylamino)uracil + L-3,4-Dihydroxybutan-2-one 4-phosphate <=> 6,7-Dimethyl-8-(D-ribityl)lumazine + 2 H2O + Orthophosphate (R04457, EC 2.5.1.78). Catalysed by 6,7-dimethyl-8-ribityllumazine synthase: CP966_05605.
(7) 6,7-Dimethyl-8-(D-ribityl)lumazine <=> Riboflavin. 2 6,7-Dimethyl-8-(D-ribityl)lumazine <=> Riboflavin + 5-Amino-6-(1-D-ribitylamino)uracil (R00066, EC 2.5.1.9). Catalysed by riboflavin synthase: CP966_05620.
(8) Riboflavin <=> FMN. ATP + Riboflavin <=> ADP + FMN (R00549, EC 2.7.1.26). Catalysed by riboflavin kinase / FMN adenylyltransferase: CP966_26660.
(9) FMN <=> FAD. ATP + FMN <=> Diphosphate + FAD (R00161, EC 2.7.7.2). Catalysed by riboflavin kinase / FMN adenylyltransferase: CP966_26660.

[Reaction sequence 17 (genes listed for only part of it)]
(1) Acetyl-CoA + Oxaloacetate <=> Citrate. Citrate + CoA <=> Acetyl-CoA + H2O + Oxaloacetate (R00351, EC 2.3.3.1). Catalysed by citrate synthase: CP966_12995, CP966_16085, CP966_27300, CP966_27305.
(2) Citrate <=> cis-Aconitate. Citrate <=> cis-Aconitate + H2O (R01325, EC 4.2.1.3). Catalysed by aconitate hydratase: acnA (CP966_27865).
(3) cis-Aconitate <=> Isocitrate. Isocitrate <=> cis-Aconitate + H2O (R01900, EC 4.2.1.3). Catalysed by aconitate hydratase: acnA.
(4) Isocitrate <=> Glyoxylate. Reaction R00479. No gene is listed for this step.
(5) Acetyl-CoA + Glyoxylate <=> (S)-Malate. (S)-Malate + CoA <=> Acetyl-CoA + H2O + Glyoxylate (R00472, EC 2.3.3.9). Catalysed by malate synthase: CP966_29355.
(6) (S)-Malate <=> Oxaloacetate. (S)-Malate + NAD+ <=> Oxaloacetate + NADH + H+ (R00342, EC 1.1.1.37). Catalysed by malate dehydrogenase: CP966_22495.

[Reaction sequence 18 (genes listed for only part of it)]
(1) D-Glucose 1-phosphate <=> ADP-glucose. ATP + D-Glucose 1-phosphate <=> Diphosphate + ADP-glucose (R00948, EC 2.7.7.27). Catalysed by glucose-1-phosphate adenylyltransferase: glgC (CP966_31880).
(2) ADP-glucose <=> Amylose. Reaction R02421. No gene is listed for this step.
(3) Amylose <=> Starch (R02110, EC 2.4.1.18). Catalysed by 1,4-alpha-glucan branching enzyme: glgB (CP966_25250), glgB (CP966_34070).
(4) Starch <=> Maltodextrin. Starch + n H2O <=> (n+1) Maltodextrin (R11261, EC 3.2.1.68). Catalysed by isoamylase: glgX (CP966_25415), glgX (CP966_28485), glgX (CP966_34100).
(5) Maltodextrin <=> 1-alpha-D-[(1->4)-alpha-D-Glucosyl](n-1)-alpha-D-glucopyranoside (R01824, EC 5.4.99.15). Catalysed by (1->4)-alpha-D-glucan 1-alpha-D-glucosylmutase: treY (CP966_28480).
(6) 1-alpha-D-[(1->4)-alpha-D-Glucosyl](n-1)-alpha-D-glucopyranoside <=> alpha,alpha-Trehalose. 1-alpha-D-[(1->4)-alpha-D-Glucosyl](n-1)-alpha-D-glucopyranoside + H2O <=> alpha,alpha-Trehalose + Maltodextrin (R11256, EC 3.2.1.141). Catalysed by maltooligosyltrehalose trehalohydrolase: treZ (CP966_28455).

[Reaction sequence 19]
(1) Chorismate <=> Prephenate (R01715, EC 5.4.99.5). Catalysed by chorismate mutase: CP966_08885; chorismate mutase: CP966_22305; chorismate mutase: aroH (CP966_07390).
(2) Prephenate <=> Phenylpyruvate. Prephenate <=> Phenylpyruvate + H2O + CO2 (R01373, EC 4.2.1.51). Catalysed by prephenate dehydratase: pheA (CP966_17885).
(3) Phenylpyruvate <=> L-Phenylalanine. L-Phenylalanine + 2-Oxoglutarate <=> Phenylpyruvate + L-Glutamate (R00694, EC 2.6.1.1, 2.6.1.9). Catalysed by aspartate aminotransferase: CP966_21750; histidinol-phosphate aminotransferase: CP966_07920, CP966_09100, CP966_11165, hisC.

[Reaction sequence 20 (genes listed for only part of it)]
(1) dTDP-4-oxo-6-deoxy-D-glucose <=> dTDP-3,4-dioxo-2,6-dideoxy-D-glucose. dTDP-4-oxo-6-deoxy-D-glucose <=> dTDP-3,4-dioxo-2,6-dideoxy-D-glucose + H2O (R05518, EC 4.2.1.159). Catalysed by dTDP-4-dehydro-6-deoxy-alpha-D-glucopyranose 2,3-dehydratase: CP966_29035.
(2) dTDP-3,4-dioxo-2,6-dideoxy-D-glucose <=> dTDP-4-oxo-2,6-dideoxy-D-glucose. dTDP-3,4-dioxo-2,6-dideoxy-D-glucose + NADPH + H+ <=> dTDP-4-oxo-2,6-dideoxy-D-glucose + NADP+ (R05526, EC 1.1.1.384). Catalysed by dTDP-3,4-didehydro-2,6-dideoxy-alpha-D-glucose 3-reductase: CP966_28985.
(3) dTDP-4-oxo-2,6-dideoxy-D-glucose <=> dTDP-4-oxo-2,3,6-trideoxy-D-glucose. dTDP-4-oxo-2,6-dideoxy-D-glucose + Reduced ferredoxin + H+ <=> dTDP-4-oxo-2,3,6-trideoxy-D-glucose + H2O + Oxidized ferredoxin (R08930, EC 4.2.1.164). Catalysed by dTDP-4-dehydro-2,6-dideoxy-D-glucose 3-dehydratase: rfbH (CP966_28980).
(4) dTDP-4-oxo-2,3,6-trideoxy-D-glucose <=> dTDP-4-amino-2,3,4,6-tetradeoxy-D-glucose. Reaction R08931. No gene is listed for this step.
(5) dTDP-4-amino-2,3,4,6-tetradeoxy-D-glucose <=> dTDP-D-forosamine. Reaction R08932. No gene is listed for this step.

[Reaction sequence 21 (genes listed for only part of it)]
(1) dTDP-4-oxo-6-deoxy-D-glucose <=> dTDP-3,4-dioxo-2,6-dideoxy-D-glucose. Reaction R05518 (CP966_29035), as in step 1 of reaction sequence 20.
(2) dTDP-3,4-dioxo-2,6-dideoxy-D-glucose <=> dTDP-3-amino-2,3,6-trideoxy-4-keto-D-glucose. dTDP-3,4-dioxo-2,6-dideoxy-D-glucose + L-Glutamate <=> dTDP-3-amino-2,3,6-trideoxy-4-keto-D-glucose + 2-Oxoglutarate (R06631, EC 2.6.1.-). Catalysed by dTDP-3-amino-2,3,6-trideoxy-4-keto-D-glucose/dTDP-3-amino-3,4,6-trideoxy-alpha-D-glucose/dTDP-2,6-dideoxy-D-kanosamine transaminase: CP966_29030.
(3) dTDP-3-amino-2,3,6-trideoxy-4-keto-D-glucose <=> dTDP-3-N,N-dimethylamino-2,3,6-trideoxy-4-keto-D-glucose. Reaction R11045. No gene is listed for this step.
(4) dTDP-3-N,N-dimethylamino-2,3,6-trideoxy-4-keto-D-glucose <=> dTDP-3-N,N-dimethylamino-4-oxo-2,3,6-trideoxy-L-allose (R11046, EC 5.1.3.-). Catalysed by 5-epimerase: CP966_29045.
(5) dTDP-3-N,N-dimethylamino-4-oxo-2,3,6-trideoxy-L-allose <=> dTDP-L-megosamine. Reaction R11047. No gene is listed for this step.

[Reaction sequence 22]
(1) L-Glutamate + L-Cysteine => gamma-L-Glutamyl-L-cysteine. ATP + L-Glutamate + L-Cysteine <=> ADP + Orthophosphate + gamma-L-Glutamyl-L-cysteine (R00894, EC 6.3.2.2). Catalysed by glutamate---cysteine ligase: egtA (CP966_32095).
(2) New starting compound: L-Histidine => Hercynine. L-Histidine + 3 S-Adenosyl-L-methionine + H+ <=> Hercynine + 3 S-Adenosyl-L-homocysteine (R01169, EC 2.1.1.44). Catalysed by L-histidine Nalpha-methyltransferase: egtD (CP966_32080).

The pathway described above: Biosynthesis of secondary metabolites - Streptomyces galilaeus
KEGG pathway sgal01110
Class: Pathway map
